Organism: Homo sapiens
Category: Metabolic

## Steps
1. NADH + Dihydroxyacetone phosphate + Hydrogen Ion => NAD + Glycerol 3-phosphate; catalysed by Glycerol-3-phosphate dehydrogenase [NAD(+)], cytoplasmic (GPD1)
2. Isotetracosanoyl-CoA + Glycerol 3-phosphate => Coenzyme A + LPA(i-24:0/0:0); catalysed by Glycerol-3-phosphate acyltransferase 1, mitochondrial (GPAM)
3. Pentadecanoyl-CoA + LPA(i-24:0/0:0) => Coenzyme A + PA(i-24:0/15:0); catalysed by 1-acyl-sn-glycerol-3-phosphate acyltransferase alpha (AGPAT1)
4. Water + PA(i-24:0/15:0) => DG(i-24:0/15:0/0:0) + Phosphate; catalysed by Phosphatidate phosphatase LPIN1 (LPIN1)
5. Isodocosanoyl-CoA + DG(i-24:0/15:0/0:0) => Coenzyme A + TG(i-24:0/15:0/i-22:0); catalysed by Diacylglycerol O-acyltransferase 1 (DGAT1)

## Linked pathways
Glycolysis via Dihydroxyacetone phosphate

## Proteins
Glycerol-3-phosphate acyltransferase 1, mitochondrial (GPAM, Q9HCL2); Glycerol-3-phosphate dehydrogenase [NAD(+)], cytoplasmic (GPD1, P21695); 1-acyl-sn-glycerol-3-phosphate acyltransferase alpha (AGPAT1, Q99943); Diacylglycerol O-acyltransferase 1 (DGAT1, O75907); Phosphatidate phosphatase LPIN1 (LPIN1, Q14693)

## Metabolites
Coenzyme A; DG(i-24:0/15:0/0:0); Dihydroxyacetone phosphate; Glycerol 3-phosphate; Hydrogen Ion; Isodocosanoyl-CoA; Isotetracosanoyl-CoA; LPA(i-24:0/0:0); NAD; NADH; PA(i-24:0/15:0); Pentadecanoyl-CoA; Phosphate; TG(i-24:0/15:0/i-22:0); Water

## Summary
A triglyceride (TG, triacylglycerol, TAG, or triacylglyceride) is an ester derived from glycerol and three fatty acids. Triglycerides are the main constituents of body fat in humans and other animals, as well as vegetable fat. They are also present in the blood to enable the bidirectional transference of adipose fat and blood glucose from the liver, and are a major component of human skin oils. (Wikipedia) De novo biosynthesis of triglycerides is also known as the phosphatidic acid pathway, and it is mainly associated with the liver and adipose tissue. All membrane-localized enzymes are coloured dark green in the image. First, dihydroxyacetone phosphate (or glycerone phosphate) from glycolysis is used by the cytosolic enzyme glycerol-3-phosphate dehydrogenase [NAD(+)] to synthesize sn-glycerol 3-phosphate. Second, the mitochondrial outer membrane enzyme glycerol-3-phosphate acyltransferase esterifies an acyl-group to the sn-1 position of sn-glycerol 3-phosphate to form 1-acyl-sn-glycerol 3-phosphate (lysophosphatidic acid or LPA). The next three steps are localized to the endoplasmic reticulum membrane. The enzyme 1-acyl-sn-glycerol-3-phosphate acyltransferase converts LPA into phosphatidic acid (1,2-diacyl-sn-glycerol 3-phosphate) by esterifying an acyl-group to the sn-2 position of the glycerol backbone. Next, magnesium-dependent phosphatidate phosphatase catalyzes the conversion of phosphatidic acid into diacylglycerol. Last, the enzyme diacylglycerol O-acyltransferase synthesizes triacylglycerol from diacylglycerol and a fatty acyl-CoA.

## References
PMID 18238778, PMID 21873652, PMID 16214399, PMID 8944226, PMID 24549054, PMID 7772607, PMID 14702039, PMID 17974005

Pathway: De Novo Triacylglycerol Biosynthesis TG(i-24:0/15:0/i-22:0) (SMP0042594, PW043498)